Drug metabolism - other enzymes in Gardnerella vaginalis
Subsystem of 2702.464 (emmamglass/bacterialvaginosis_interactions), a genome-scale metabolic model of Gardnerella vaginalis. It holds 5 reactions and 4 genes.
The model file names no subsystems; reactions are grouped by the subsystem or pathway that their identifiers have in BiGG, VMH, KEGG or MetaCyc, so a group may be only a fragment of its pathway.
Identifiers like gva:HMPREF0424_1133 are KEGG genes, often of other species, which seem to stand in for this genome's matching genes.

reaction | equation | compartment | EC | gene rule | PMID
rxn11766_c: 6-Methylthiopurine 5'-Monophosphate Ribonucleotide:Diphosphate Phospho-D-Ribosyltransferase | 6-Methylmercaptopurine + PRPP <-> 6-Methylthioinosine-5'-monophosphate + PPi + H+ | cytosol | 2.4.2.8 | gva:HMPREF0424_1133 | -
rxn11765_c: 6-Thioinosine 5'-Monophosphate:Diphosphate Phospho-D-Ribosyltransferase | Mercaptopurine + PRPP <-> 6-Thioinosine 5'-monophosphate + PPi + H+ | cytosol | 2.4.2.8 | gva:HMPREF0424_1133 | -
rxn11768_c: 6-thioinosine 5'-monophosphate:NAD+ oxidoreductase | 6-Thioinosine 5'-monophosphate + H2O + NAD <-> 6-Thioxanthine 5'-monophosphate + NADH + H+ | cytosol | 1.1.1.205 | gva:HMPREF0424_1082 or gva:HMPREF0424_0814 | -
rxn11772_c: 6-Thioxanthine 5'-Monophosphate:L-Glutamine Amido-Ligase (Amp-Forming) | H2O + ATP + L-Glutamine + 6-Thioxanthine 5'-monophosphate <-> 6-Thioguanosine monophosphate + PPi + AMP + L-Glutamate + 3 H+ | cytosol | 6.3.5.2 | gva:HMPREF0424_0626 | -
rxn11773_c: 6-Thioguanosine Monophosphate:Diphosphate Phospho-D-Ribosyltransferase | Thioguanine + PRPP <-> 6-Thioguanosine monophosphate + PPi + H+ | cytosol | 2.4.2.8 | gva:HMPREF0424_1133 | -